One subsystem of blankName (saracardoso/Metabolic_Models), a genome-scale metabolic model of Homo sapiens: 4034 reactions and 586 genes (part 2 of 20).

180. MAR08741
   fumarate [cytosol] + sulfite [mitochondria] ⇌ fumarate [mitochondria] + sulfite [cytosol]
   Genes: SLC25A10

181. MAR08742
   fumarate [cytosol] + sulfate [mitochondria] ⇌ fumarate [mitochondria] + sulfate [cytosol]
   Genes: SLC25A10

182. MAR01913
   2 ATP [cytosol] + 2 H2O [cytosol] + sulfate [cytosol] → 2 ADP [cytosol] + 2 H+ [cytosol] + 2 Pi [cytosol] + sulfate [extracellular]
   Evidence: PMID 15297262 Closed in the default model.

183. MAR01914
   HCO3- [cytosol] + sulfate [extracellular] → HCO3- [extracellular] + sulfate [cytosol]
   Genes: SLC26A3 or SLC26A8 or SLC26A1 or SLC26A7 or SLC26A2 or SLC26A9 or SLC26A11
   Evidence: PMID 12759755 Closed in the default model.

184. MAR06087
   HCO3- [cytosol] + S-glutathionyl-2-4-dinitrobenzene [cytosol] + sulfoglycolithocholate [extracellular] ⇌ HCO3- [extracellular] + S-glutathionyl-2-4-dinitrobenzene [extracellular] + sulfoglycolithocholate [cytosol]
   Genes: SLCO1A2 and SLCO1B3
   Evidence: PMID 11076394, 11076396, 14579113

185. MAR06108
   bilirubin [extracellular] + glutathionyl-leukotriene C4 [cytosol] + HCO3- [cytosol] ⇌ bilirubin [cytosol] + glutathionyl-leukotriene C4 [extracellular] + HCO3- [extracellular]
   Genes: SLCO1A2 and SLCO1B3
   Evidence: PMID 14579113, 11076396

186. MAR04765
   bilirubin [cytosol] → bilirubin [endoplasmic reticulum]
   Evidence: PMID 12883891, 12856180, 11023036, 1554704, 18021224, 4553030, 793184, 8725559, 8781017, 12739169 Closed in the default model.

187. MAR05004
   bilirubin [cytosol] + Na+ [cytosol] → bilirubin [endoplasmic reticulum] + Na+ [endoplasmic reticulum]
   Genes: CP
   Evidence: PMID 11023036, 1554704, 18021224, 4553030, 8725559 Closed in the default model.

188. MAR06133
   dehydroepiandrosterone sulfate [extracellular] + glutathionyl-leukotriene C4 [cytosol] + HCO3- [cytosol] ⇌ dehydroepiandrosterone sulfate [cytosol] + glutathionyl-leukotriene C4 [extracellular] + HCO3- [extracellular]
   Genes: SLCO1B1
   Evidence: PMID 14579113, 11076396

189. MAR07951
   dehydroepiandrosterone sulfate [cytosol] → dehydroepiandrosterone sulfate [endoplasmic reticulum] Closed in the default model.

190. Dhea Transport by ABCa11
   ATP [cytosol] + dehydroepiandrosterone sulfate [cytosol] + H2O [cytosol] → ADP [cytosol] + dehydroepiandrosterone sulfate [extracellular] + H+ [cytosol] + Pi [cytosol]
   Genes: ABCC11 Closed in the default model.

191. MAR06134
   dehydroepiandrosterone sulfate [extracellular] + HCO3- [cytosol] + S-glutathionyl-2-4-dinitrobenzene [cytosol] → dehydroepiandrosterone sulfate [cytosol] + HCO3- [extracellular] + S-glutathionyl-2-4-dinitrobenzene [extracellular]
   Genes: SLCO1B1
   Evidence: PMID 14579113, 11076396 Closed in the default model.

192. MAR06112
   HCO3- [cytosol] + S-glutathionyl-2-4-dinitrobenzene [cytosol] + thyroxine [extracellular] ⇌ HCO3- [extracellular] + S-glutathionyl-2-4-dinitrobenzene [extracellular] + thyroxine [cytosol]
   Genes: SLCO1A2 and SLCO1B3
   Evidence: PMID 14579113, 11076396

193. MAR06139
   glutathionyl-leukotriene C4 [cytosol] + HCO3- [cytosol] + LTD4 [extracellular] ⇌ glutathionyl-leukotriene C4 [extracellular] + HCO3- [extracellular] + LTD4 [cytosol]
   Genes: SLCO1B1
   Evidence: PMID 14579113, 11076396

194. MAR06142
   20-hydroxy-arachidonate [cytosol] + glutathionyl-leukotriene C4 [extracellular] + HCO3- [extracellular] → 20-hydroxy-arachidonate [extracellular] + glutathionyl-leukotriene C4 [cytosol] + HCO3- [cytosol]
   Genes: SLCO1B1
   Evidence: PMID 14579113, 11076396 Closed in the default model.

195. MAR06143
   20-hydroxy-arachidonate [cytosol] + HCO3- [extracellular] + S-glutathionyl-2-4-dinitrobenzene [extracellular] ⇌ 20-hydroxy-arachidonate [extracellular] + HCO3- [cytosol] + S-glutathionyl-2-4-dinitrobenzene [cytosol]
   Genes: SLCO1B1
   Evidence: PMID 14579113, 11076396

196. MAR06220
   20-hydroxy-arachidonate [cytosol] + GSH [extracellular] + HCO3- [extracellular] ⇌ 20-hydroxy-arachidonate [extracellular] + GSH [cytosol] + HCO3- [cytosol]
   Genes: SLCO2A1
   Evidence: PMID 11076394, 11076396, 14579113

197. MAR08771
   ATP [cytosol] + GSH [cytosol] + H2O [cytosol] → ADP [cytosol] + GSH [mitochondria] + H+ [cytosol] + Pi [cytosol] Closed in the default model.

198. MAR04436
   GSH [cytosol] + HCO3- [cytosol] + histamine [extracellular] → GSH [extracellular] + HCO3- [extracellular] + histamine [cytosol]
   Genes: SLCO1A2 and SLCO1B3
   Evidence: PMID 14579113 Closed in the default model.

199. MAR06219
   GSH [cytosol] + HCO3- [cytosol] + LTD4 [extracellular] ⇌ GSH [extracellular] + HCO3- [extracellular] + LTD4 [cytosol]
   Genes: SLCO2A1
   Evidence: PMID 11076394, 11076396, 14579113

200. MAR06221
   GSH [cytosol] + HCO3- [cytosol] + leukotriene A4 [extracellular] ⇌ GSH [extracellular] + HCO3- [extracellular] + leukotriene A4 [cytosol]
   Genes: SLCO2A1
   Evidence: PMID 11076394, 11076396, 14579113

201. MAR06222
   GSH [cytosol] + HCO3- [cytosol] + leukotriene B4 [extracellular] ⇌ GSH [extracellular] + HCO3- [extracellular] + leukotriene B4 [cytosol]
   Genes: SLCO2A1
   Evidence: PMID 11076394, 11076396, 14579113

202. MAR06223
   GSH [cytosol] + HCO3- [cytosol] + leukotriene F4 [extracellular] ⇌ GSH [extracellular] + HCO3- [extracellular] + leukotriene F4 [cytosol]
   Genes: SLCO2A1
   Evidence: PMID 11076394, 11076396, 14579113

203. MAR06224
   GSH [cytosol] + HCO3- [cytosol] + prostaglandin A1 [extracellular] ⇌ GSH [extracellular] + HCO3- [extracellular] + prostaglandin A1 [cytosol]
   Genes: SLCO2A1
   Evidence: PMID 11076394, 11076396, 14579113

204. MAR06225
   GSH [cytosol] + HCO3- [cytosol] + prostaglandin A2 [extracellular] ⇌ GSH [extracellular] + HCO3- [extracellular] + prostaglandin A2 [cytosol]
   Genes: SLCO2A1
   Evidence: PMID 11076394, 11076396, 14579113

205. MAR06226
   GSH [cytosol] + HCO3- [cytosol] + prostaglandin B1 [extracellular] ⇌ GSH [extracellular] + HCO3- [extracellular] + prostaglandin B1 [cytosol]
   Genes: SLCO2A1
   Evidence: PMID 11076394, 11076396, 14579113

206. MAR06227
   GSH [cytosol] + HCO3- [cytosol] + prostaglandin B2 [extracellular] ⇌ GSH [extracellular] + HCO3- [extracellular] + prostaglandin B2 [cytosol]
   Genes: SLCO2A1
   Evidence: PMID 11076394, 11076396, 14579113

207. MAR06228
   GSH [cytosol] + HCO3- [cytosol] + prostaglandin C1 [extracellular] ⇌ GSH [extracellular] + HCO3- [extracellular] + prostaglandin C1 [cytosol]
   Genes: SLCO2A1
   Evidence: PMID 11076394, 11076396, 14579113

208. MAR06229
   GSH [cytosol] + HCO3- [cytosol] + prostaglandin C2 [extracellular] ⇌ GSH [extracellular] + HCO3- [extracellular] + prostaglandin C2 [cytosol]
   Genes: SLCO2A1
   Evidence: PMID 11076394, 11076396, 14579113

209. MAR06230
   GSH [cytosol] + HCO3- [cytosol] + prostaglandin D1 [extracellular] ⇌ GSH [extracellular] + HCO3- [extracellular] + prostaglandin D1 [cytosol]
   Genes: SLCO2A1
   Evidence: PMID 11076394, 11076396, 14579113

210. MAR06231
   GSH [cytosol] + HCO3- [cytosol] + prostaglandin D2 [extracellular] ⇌ GSH [extracellular] + HCO3- [extracellular] + prostaglandin D2 [cytosol]
   Genes: SLCO2A1
   Evidence: PMID 11076394, 11076396, 14579113

211. MAR06232
   GSH [cytosol] + HCO3- [cytosol] + prostaglandin D3 [extracellular] ⇌ GSH [extracellular] + HCO3- [extracellular] + prostaglandin D3 [cytosol]
   Genes: SLCO2A1
   Evidence: PMID 11076394, 11076396, 14579113

212. MAR06233
   GSH [cytosol] + HCO3- [cytosol] + prostaglandin E1 [extracellular] ⇌ GSH [extracellular] + HCO3- [extracellular] + prostaglandin E1 [cytosol]
   Genes: SLCO2A1
   Evidence: PMID 11076394, 11076396, 14579113

213. MAR06234
   GSH [cytosol] + HCO3- [cytosol] + prostaglandin E3 [extracellular] ⇌ GSH [extracellular] + HCO3- [extracellular] + prostaglandin E3 [cytosol]
   Genes: SLCO2A1
   Evidence: PMID 11076394, 11076396, 14579113

214. MAR06235
   GSH [cytosol] + HCO3- [cytosol] + prostaglandin F1alpha [extracellular] ⇌ GSH [extracellular] + HCO3- [extracellular] + prostaglandin F1alpha [cytosol]
   Genes: SLCO2A1
   Evidence: PMID 11076394, 11076396, 14579113

215. MAR06236
   GSH [cytosol] + HCO3- [cytosol] + prostaglandin F2alpha [extracellular] ⇌ GSH [extracellular] + HCO3- [extracellular] + prostaglandin F2alpha [cytosol]
   Genes: SLCO2A1
   Evidence: PMID 11076394, 11076396, 14579113

216. MAR06237
   GSH [cytosol] + HCO3- [cytosol] + prostaglandin F2beta [extracellular] ⇌ GSH [extracellular] + HCO3- [extracellular] + prostaglandin F2beta [cytosol]
   Genes: SLCO2A1
   Evidence: PMID 11076394, 11076396, 14579113

217. MAR06238
   GSH [cytosol] + HCO3- [cytosol] + prostaglandin G2 [extracellular] ⇌ GSH [extracellular] + HCO3- [extracellular] + prostaglandin G2 [cytosol]
   Genes: SLCO2A1
   Evidence: PMID 11076394, 11076396, 14579113

218. MAR06239
   GSH [cytosol] + HCO3- [cytosol] + prostaglandin H2 [extracellular] ⇌ GSH [extracellular] + HCO3- [extracellular] + prostaglandin H2 [cytosol]
   Genes: SLCO2A1
   Evidence: PMID 11076394, 11076396, 14579113

219. MAR06240
   GSH [cytosol] + HCO3- [cytosol] + prostaglandin I2 [extracellular] ⇌ GSH [extracellular] + HCO3- [extracellular] + prostaglandin I2 [cytosol]
   Genes: SLCO2A1
   Evidence: PMID 11076394, 11076396, 14579113

220. Resistance-Nodulation-Cell Division (Rnd) Tcdb:2.A.60.1.2
   GSH [cytosol] + HCO3- [cytosol] + 10-HETE [extracellular] ⇌ 10-HETE [cytosol] + GSH [extracellular] + HCO3- [extracellular]
   Genes: SLCO2A1
   Evidence: PMID 11076394, 11076396, 14579113

221. Transport of W-Hydroxyl Arachidonic Acid, Active Transport
   10-HETE [cytosol] + ATP [cytosol] + H2O [cytosol] → ADP [cytosol] + H+ [cytosol] + Pi [cytosol] + 10-HETE [extracellular]
   Evidence: PMID 24653705, 9831619, 5555776, 23104810 Closed in the default model.

222. Resistance-Nodulation-Cell Division (Rnd) Tcdb:2.A.60.1.5
   glutathionyl-leukotriene C4 [cytosol] + HCO3- [cytosol] + 10-HETE [extracellular] → 10-HETE [cytosol] + glutathionyl-leukotriene C4 [extracellular] + HCO3- [extracellular]
   Genes: SLCO1B1
   Evidence: PMID 11076396, 14579113 Closed in the default model.

223. Transport of W-Hydroxyl Arachidonic Acid, Diffusion
   10-HETE [cytosol] → 10-HETE [extracellular] Closed in the default model.

224. Resistance-Nodulation-Cell Division (Rnd) Tcdb:2.A.60.1.5
   HCO3- [cytosol] + S-glutathionyl-2-4-dinitrobenzene [cytosol] + 10-HETE [extracellular] → 10-HETE [cytosol] + HCO3- [extracellular] + S-glutathionyl-2-4-dinitrobenzene [extracellular]
   Genes: SLCO1B1
   Evidence: PMID 11076396, 14579113 Closed in the default model.

225. MAR06144
   20-hydroxy-arachidonate [cytosol] + HCO3- [extracellular] + S-glutathionyl-ethacrynic acid [extracellular] → 20-hydroxy-arachidonate [extracellular] + HCO3- [cytosol] + S-glutathionyl-ethacrynic acid [cytosol]
   Genes: SLCO1B1
   Evidence: PMID 14579113, 11076396 Closed in the default model.

226. MAR01878
   HCO3- [cytosol] + taurocholate [extracellular] → HCO3- [extracellular] + taurocholate [cytosol]
   Genes: SLCO1A2 or SLCO4A1 or SLCO1B3 or SLCO1B1 Closed in the default model.

227. MAR06148
   glutathionyl-leukotriene C4 [cytosol] + HCO3- [cytosol] + leukotriene A4 [extracellular] ⇌ glutathionyl-leukotriene C4 [extracellular] + HCO3- [extracellular] + leukotriene A4 [cytosol]
   Genes: SLCO1B1
   Evidence: PMID 14579113, 11076396

228. Transport of Phosphoenolpyruvate, EC 1.5.1.2
   HCO3- [extracellular] + PEP [cytosol] ⇌ HCO3- [cytosol] + PEP [extracellular]

229. MAR01898
   glutathionyl-leukotriene C4 [cytosol] + HCO3- [cytosol] + noradrenaline [extracellular] → glutathionyl-leukotriene C4 [extracellular] + HCO3- [extracellular] + noradrenaline [cytosol]
   Genes: SLC7A9 or SLCO1A2 or SLCO1B3
   Evidence: PMID 14579113 Closed in the default model.

230. Transport of Deoxycholate, Antiport with Bicarbonate
   3alpha,12alpha-dihydroxy-5beta-cholanate [cytosol] + HCO3- [extracellular] ⇌ HCO3- [cytosol] + 3alpha,12alpha-dihydroxy-5beta-cholanate [extracellular]
   Evidence: PMID 9334206

231. MAR01899
   HCO3- [cytosol] + noradrenaline [extracellular] + S-glutathionyl-2-4-dinitrobenzene [cytosol] → HCO3- [extracellular] + noradrenaline [cytosol] + S-glutathionyl-2-4-dinitrobenzene [extracellular]
   Genes: SLC7A9 or SLCO1A2 or SLCO1B3
   Evidence: PMID 14579113 Closed in the default model.

232. Transport of Taurodeoxycholate, Antiport with Bicarbonate
   HCO3- [extracellular] + taurodeoxycholate [cytosol] ⇌ HCO3- [cytosol] + taurodeoxycholate [extracellular]
   Evidence: PMID 9334206

233. MAR01900
   HCO3- [cytosol] + noradrenaline [extracellular] + S-glutathionyl-ethacrynic acid [cytosol] → HCO3- [extracellular] + noradrenaline [cytosol] + S-glutathionyl-ethacrynic acid [extracellular]
   Genes: SLC7A9 or SLCO1A2 or SLCO1B3
   Evidence: PMID 14579113 Closed in the default model.

234. Transport of 5Beta-Cholestane-3Alpha, 7Alpha, 12Alpha, 24S, 25-Pentol, Atiport with Bicarbonate
   HCO3- [extracellular] + 5beta-cholestane-3alpha,7alpha,12alpha,24s,25-pentol [cytosol] → HCO3- [cytosol] + 5beta-cholestane-3alpha,7alpha,12alpha,24s,25-pentol [extracellular]
   Evidence: PMID 9334206 Closed in the default model.

235. MAR01901
   glutathionyl-leukotriene C4 [cytosol] + HCO3- [cytosol] + serotonin [extracellular] → glutathionyl-leukotriene C4 [extracellular] + HCO3- [extracellular] + serotonin [cytosol]
   Genes: SLC7A9 or SLCO1A2 or SLCO1B3
   Evidence: PMID 14579113 Closed in the default model.

236. Malonate Transport, Antiport with Bicarbonate
   HCO3- [extracellular] + malonate [cytosol] → HCO3- [cytosol] + malonate [extracellular]
   Evidence: PMID 3627105 Closed in the default model.

237. MAR01902
   HCO3- [cytosol] + serotonin [extracellular] + S-glutathionyl-2-4-dinitrobenzene [cytosol] → HCO3- [extracellular] + serotonin [cytosol] + S-glutathionyl-2-4-dinitrobenzene [extracellular]
   Genes: SLC7A9 or SLCO1A2 or SLCO1B3
   Evidence: PMID 14579113 Closed in the default model.

238. 12-Dehydrocholic acid transport via bicarbonate countertransport
   HCO3- [cytosol] + 12-Dehydrocholic acid; 12-Oxodeoxycholic acid; 12oxo-3alpha,7alpha-Dihydroxy-5beta-cholan-24-oic acid [extracellular] ⇌ HCO3- [extracellular] + 12-Dehydrocholic acid; 12-Oxodeoxycholic acid; 12oxo-3alpha,7alpha-Dihydroxy-5beta-cholan-24-oic acid [cytosol]
   Genes: SLCO1B3 or SLCO1B1 or SLC51A or SLC51B
   Evidence: PMID 25210150, 26579438

239. 12-Dehydrocholic acid ABC bile acid transporter
   ATP [cytosol] + H2O [cytosol] + 12-Dehydrocholic acid; 12-Oxodeoxycholic acid; 12oxo-3alpha,7alpha-Dihydroxy-5beta-cholan-24-oic acid [cytosol] → ADP [cytosol] + H+ [cytosol] + Pi [cytosol] + 12-Dehydrocholic acid; 12-Oxodeoxycholic acid; 12oxo-3alpha,7alpha-Dihydroxy-5beta-cholan-24-oic acid [extracellular]
   Genes: ABCC2 or ABCB11 or ABCC3 or ABCC4
   Evidence: PMID 25210150, 26579438, 23506869 Closed in the default model.

240. 12-Dehydrocholic acid transport via sodium cotransport
   2 Na+ [extracellular] + 12-Dehydrocholic acid; 12-Oxodeoxycholic acid; 12oxo-3alpha,7alpha-Dihydroxy-5beta-cholan-24-oic acid [extracellular] → 2 Na+ [cytosol] + 12-Dehydrocholic acid; 12-Oxodeoxycholic acid; 12oxo-3alpha,7alpha-Dihydroxy-5beta-cholan-24-oic acid [cytosol]
   Genes: SLC10A1 or SLC10A2
   Evidence: PMID 25210150, 26579438

241. 3-Dehydrochenodeoxycholic acid transport via bicarbonate countertransport
   HCO3- [cytosol] + 3-Dehydrochenodeoxychollyc acid; 7oxo-3alpha-hydroxy-5beta-cholan-24-oic acid [extracellular] ⇌ HCO3- [extracellular] + 3-Dehydrochenodeoxychollyc acid; 7oxo-3alpha-hydroxy-5beta-cholan-24-oic acid [cytosol]
   Genes: SLCO1B3 or SLCO1B1 or SLC51A or SLC51B
   Evidence: PMID 25210150, 26579438

242. 3-Dehydrocholic acid  transport via bicarbonate countertransport
   HCO3- [cytosol] + 3-Dehydrocholic acid; 3oxo-7alpha,12alpha-Dihydroxy-5beta-cholan-24-oic acid [extracellular] ⇌ HCO3- [extracellular] + 3-Dehydrocholic acid; 3oxo-7alpha,12alpha-Dihydroxy-5beta-cholan-24-oic acid [cytosol]
   Genes: SLCO1B3 or SLCO1B1 or SLC51A or SLC51B
   Evidence: PMID 25210150, 26579438

243. 3-dehydro-deoxycholic acid transport via bicarbonate countertransport
   HCO3- [cytosol] + 3-dehydro-Deoxycholate [extracellular] ⇌ HCO3- [extracellular] + 3-dehydro-Deoxycholate [cytosol]
   Genes: SLCO1B3 or SLCO1B1 or SLC51A or SLC51B
   Evidence: PMID 25210150, 26579438

244. 3-dehydro-lithocholic acid transport via bicarbonate countertransport
   HCO3- [cytosol] + 3-dehydro-Lithocholate [extracellular] ⇌ HCO3- [extracellular] + 3-dehydro-Lithocholate [cytosol]
   Genes: SLCO1B3 or SLCO1B1 or SLC51A or SLC51B
   Evidence: PMID 25210150, 26579438

245. 7-Dehydrochenodeoxycholic acid transport via bicarbonate countertransport
   HCO3- [cytosol] + 7-Dehydrochenodeoxycholic acid; 7oxo-3alpha-hydroxy-5beta-cholan-24-oic acid [extracellular] ⇌ HCO3- [extracellular] + 7-Dehydrochenodeoxycholic acid; 7oxo-3alpha-hydroxy-5beta-cholan-24-oic acid [cytosol]
   Genes: SLCO1B3 or SLCO1B1 or SLC51A or SLC51B
   Evidence: PMID 25210150, 26579438

246. 7-Dehydrocholic acid transport via bicarbonate countertransport
   HCO3- [cytosol] + 7-Dehydrocholic acid; 7-Oxodeoxycholic acid; 7oxo-3alpha,12alpha-Dihydroxy-5beta-cholan-24-oic acid [extracellular] ⇌ HCO3- [extracellular] + 7-Dehydrocholic acid; 7-Oxodeoxycholic acid; 7oxo-3alpha,12alpha-Dihydroxy-5beta-cholan-24-oic acid [cytosol]
   Genes: SLCO1B3 or SLCO1B1 or SLC51A or SLC51B
   Evidence: PMID 25210150, 26579438

247. Cholic acid 3-sulfate transport via bicarbonate countertransport
   HCO3- [cytosol] + Cholic acid 3-sulfate [extracellular] ⇌ HCO3- [extracellular] + Cholic acid 3-sulfate [cytosol]
   Genes: SLCO1B3 or SLCO1B1
   Evidence: PMID 19131563

248. Chenodeoxycholic acid 3-sulfate transport via bicarbonate countertransport
   HCO3- [cytosol] + sulfochenodeoxycholate [extracellular] ⇌ HCO3- [extracellular] + sulfochenodeoxycholate [cytosol]
   Genes: SLCO1B3 or SLCO1B1
   Evidence: PMID 19131563

249. Coprostanol transport via bicarbonate countertransport
   HCO3- [cytosol] + Coprostanol [extracellular] ⇌ HCO3- [extracellular] + Coprostanol [cytosol]
   Genes: SLCO1B3 or SLCO1B1 or SLC51A or SLC51B
   Evidence: PMID 25210150, 26579438

250. Deoxycholic acid 3-sulfate transport via bicarbonate countertransport
   HCO3- [cytosol] + Deoxycholic acid 3-sulfate [extracellular] ⇌ HCO3- [extracellular] + Deoxycholic acid 3-sulfate [cytosol]
   Genes: SLCO1B3 or SLCO1B1
   Evidence: PMID 19131563

251. Glycocholic acid 3-sulfate transport via bicarbonate countertransport
   HCO3- [cytosol] + Glycocholic acid 3-sulfate [extracellular] ⇌ HCO3- [extracellular] + Glycocholic acid 3-sulfate [cytosol]
   Genes: SLCO1B3 or SLCO1B1
   Evidence: PMID 19131563

252. Glycochenodeoxycholic acid 3-sulfate via bicarbonate countertransport
   HCO3- [cytosol] + Glycochenodeoxycholic acid 3-sulfate [extracellular] ⇌ HCO3- [extracellular] + Glycochenodeoxycholic acid 3-sulfate [cytosol]
   Genes: SLCO1B3 or SLCO1B1
   Evidence: PMID 19131563

253. Glycodeoxycholic acid 3-sulfate via bicarbonate countertransport
   HCO3- [cytosol] + Glycodeoxycholic acid 3-sulfate [extracellular] ⇌ HCO3- [extracellular] + Glycodeoxycholic acid 3-sulfate [cytosol]
   Genes: SLCO1B3 or SLCO1B1
   Evidence: PMID 19131563

254. Glycoursodeoxycholic acid 3-sulfate via bicarbonate countertransport
   HCO3- [cytosol] + Glycoursodeoxycholic acid 3-sulfate [extracellular] ⇌ HCO3- [extracellular] + Glycoursodeoxycholic acid 3-sulfate [cytosol]
   Genes: SLCO1B3 or SLCO1B1
   Evidence: PMID 19131563

255. hyocholic acid transport via bicarbonate countertransport
   HCO3- [cytosol] + Hyocholic acid; gamma-Muricholate [extracellular] ⇌ HCO3- [extracellular] + Hyocholic acid; gamma-Muricholate [cytosol]
   Genes: SLCO1B3 or SLCO1B1 or SLC51A or SLC51B
   Evidence: PMID 25210150, 26579438

256. Isochenodeoxycholic acid transport via bicarbonate countertransport
   HCO3- [cytosol] + Isochenodeoxycholic acid; 3beta,7alpha-Dihydroxy-5beta-cholanic acid [extracellular] ⇌ HCO3- [extracellular] + Isochenodeoxycholic acid; 3beta,7alpha-Dihydroxy-5beta-cholanic acid [cytosol]
   Genes: SLCO1B3 or SLCO1B1 or SLC51A or SLC51B
   Evidence: PMID 25210150, 26579438

257. Isocholic acid transport via bicarbonate countertransport
   HCO3- [cytosol] + Isochenodeoxycholic acid; 3beta,7alpha,12alpha-Trihydroxy-5beta-cholanic acid [extracellular] ⇌ HCO3- [extracellular] + Isochenodeoxycholic acid; 3beta,7alpha,12alpha-Trihydroxy-5beta-cholanic acid [cytosol]
   Genes: SLCO1B3 or SLCO1B1 or SLC51A or SLC51B
   Evidence: PMID 25210150, 26579438

258. Lithocholic acid 3-sulfate transport via bicarbonate countertransport
   HCO3- [cytosol] + Lithocholic acid 3-sulfate [extracellular] ⇌ HCO3- [extracellular] + Lithocholic acid 3-sulfate [cytosol]
   Genes: SLCO1B3 or SLCO1B1
   Evidence: PMID 19131563

259. Taurocholic acid 3-sulfate transport via bicarbonate countertransport
   HCO3- [cytosol] + Taurocholic acid 3-sulfate [extracellular] ⇌ HCO3- [extracellular] + Taurocholic acid 3-sulfate [cytosol]
   Genes: SLCO1B3 or SLCO1B1
   Evidence: PMID 19131563

260. Taurochenodeoxycholic acid 3-sulfate transport via bicarbonate countertransport
   HCO3- [cytosol] + Taurochenodeoxycholic acid 3-sulfate [extracellular] ⇌ HCO3- [extracellular] + Taurochenodeoxycholic acid 3-sulfate [cytosol]
   Genes: SLCO1B3 or SLCO1B1
   Evidence: PMID 19131563

261. Taurodeoxycholic acid 3-sulfate transport via bicarbonate countertransport
   HCO3- [cytosol] + Taurodeoxycholic acid 3-sulfate [extracellular] ⇌ HCO3- [extracellular] + Taurodeoxycholic acid 3-sulfate [cytosol]
   Genes: SLCO1B3 or SLCO1B1
   Evidence: PMID 19131563

262. taurohyocholic acid transport via bicarbonate countertransport
   HCO3- [cytosol] + Taurohyocholic acid; N-(3alpha,6alpha,7alpha-Trihydroxy-5beta-cholan-24-oyl)taurine [extracellular] ⇌ HCO3- [extracellular] + Taurohyocholic acid; N-(3alpha,6alpha,7alpha-Trihydroxy-5beta-cholan-24-oyl)taurine [cytosol]
   Genes: SLCO1B3 or SLCO1B1 or SLC51A or SLC51B
   Evidence: PMID 25210150, 26579438

263. Tauroursodeoxycholic acid 3-sulfate transport via bicarbonate countertransport
   HCO3- [cytosol] + Tauroursodeoxycholic acid 3-sulfate [extracellular] ⇌ HCO3- [extracellular] + Tauroursodeoxycholic acid 3-sulfate [cytosol]
   Genes: SLCO1B3 or SLCO1B1
   Evidence: PMID 19131563

264. Ursocholic acid transport via bicarbonate countertransport
   HCO3- [cytosol] + Ursocholic acid; 3alpha,7beta,12alpha-Trihydroxy-5beta-cholan-24-oic acid; 3alpha,7beta,12alpha-Trihydroxy-5beta-cholanic acid; 7beta-Hydroxyisocholic acid; 7-Epicholic acid [extracellular] ⇌ HCO3- [extracellular] + Ursocholic acid; 3alpha,7beta,12alpha-Trihydroxy-5beta-cholan-24-oic acid; 3alpha,7beta,12alpha-Trihydroxy-5beta-cholanic acid; 7beta-Hydroxyisocholic acid; 7-Epicholic acid [cytosol]
   Genes: SLCO1B3 or SLCO1B1 or SLC51A or SLC51B
   Evidence: PMID 25210150, 26579438

265. Ursodeoxycholic acid 3-sulfate transport via bicarbonate countertransport
   HCO3- [cytosol] + Ursodeoxycholic acid 3-sulfate [extracellular] ⇌ HCO3- [extracellular] + Ursodeoxycholic acid 3-sulfate [cytosol]
   Genes: SLCO1B3 or SLCO1B1
   Evidence: PMID 19131563

266. Ursodeoxycholic acid 3-sulfate ABC bile acid transporter
   ATP [cytosol] + H2O [cytosol] + Ursodeoxycholic acid 3-sulfate [cytosol] → ADP [cytosol] + H+ [cytosol] + Pi [cytosol] + Ursodeoxycholic acid 3-sulfate [extracellular]
   Genes: ABCC2 or ABCC3 or ABCG2 or ABCC4
   Evidence: PMID 19131563, 25210150 Closed in the default model.

267. Ursocholic acid ABC bile acid transporter
   ATP [cytosol] + H2O [cytosol] + Ursocholic acid; 3alpha,7beta,12alpha-Trihydroxy-5beta-cholan-24-oic acid; 3alpha,7beta,12alpha-Trihydroxy-5beta-cholanic acid; 7beta-Hydroxyisocholic acid; 7-Epicholic acid [cytosol] → ADP [cytosol] + H+ [cytosol] + Pi [cytosol] + Ursocholic acid; 3alpha,7beta,12alpha-Trihydroxy-5beta-cholan-24-oic acid; 3alpha,7beta,12alpha-Trihydroxy-5beta-cholanic acid; 7beta-Hydroxyisocholic acid; 7-Epicholic acid [extracellular]
   Genes: ABCC2 or ABCB11 or ABCC3 or ABCC4
   Evidence: PMID 25210150, 26579438, 23506869 Closed in the default model.

268. Ursocholic acid transport via sodium cotransport
   2 Na+ [extracellular] + Ursocholic acid; 3alpha,7beta,12alpha-Trihydroxy-5beta-cholan-24-oic acid; 3alpha,7beta,12alpha-Trihydroxy-5beta-cholanic acid; 7beta-Hydroxyisocholic acid; 7-Epicholic acid [extracellular] → 2 Na+ [cytosol] + Ursocholic acid; 3alpha,7beta,12alpha-Trihydroxy-5beta-cholan-24-oic acid; 3alpha,7beta,12alpha-Trihydroxy-5beta-cholanic acid; 7beta-Hydroxyisocholic acid; 7-Epicholic acid [cytosol]
   Genes: SLC10A1 or SLC10A2
   Evidence: PMID 25210150, 26579438

269. Tauroursodeoxycholic acid 3-sulfate ABC bile acid transporter
   ATP [cytosol] + H2O [cytosol] + Tauroursodeoxycholic acid 3-sulfate [cytosol] → ADP [cytosol] + H+ [cytosol] + Pi [cytosol] + Tauroursodeoxycholic acid 3-sulfate [extracellular]
   Genes: ABCC2 or ABCC3 or ABCG2 or ABCC4
   Evidence: PMID 19131563, 25210150 Closed in the default model.

270. taurohyocholic acid ABC bile acid transporter
   ATP [cytosol] + H2O [cytosol] + Taurohyocholic acid; N-(3alpha,6alpha,7alpha-Trihydroxy-5beta-cholan-24-oyl)taurine [cytosol] → ADP [cytosol] + H+ [cytosol] + Pi [cytosol] + Taurohyocholic acid; N-(3alpha,6alpha,7alpha-Trihydroxy-5beta-cholan-24-oyl)taurine [extracellular]
   Genes: ABCC2 or ABCB11 or ABCC3
   Evidence: PMID 25210150, 26579438 Closed in the default model.

271. taurohyocholic acid transport via sodium cotransport
   2 Na+ [extracellular] + Taurohyocholic acid; N-(3alpha,6alpha,7alpha-Trihydroxy-5beta-cholan-24-oyl)taurine [extracellular] → 2 Na+ [cytosol] + Taurohyocholic acid; N-(3alpha,6alpha,7alpha-Trihydroxy-5beta-cholan-24-oyl)taurine [cytosol]
   Genes: SLC10A1 or SLC10A2
   Evidence: PMID 25210150, 26579438

272. Taurodeoxycholic acid 3-sulfate ABC bile acid transporter
   ATP [cytosol] + H2O [cytosol] + Taurodeoxycholic acid 3-sulfate [cytosol] → ADP [cytosol] + H+ [cytosol] + Pi [cytosol] + Taurodeoxycholic acid 3-sulfate [extracellular]
   Genes: ABCC2 or ABCC3 or ABCG2 or ABCC4
   Evidence: PMID 19131563, 25210150 Closed in the default model.

273. Taurochenodeoxycholic acid 3-sulfate ABC bile acid transporter
   ATP [cytosol] + H2O [cytosol] + Taurochenodeoxycholic acid 3-sulfate [cytosol] → ADP [cytosol] + H+ [cytosol] + Pi [cytosol] + Taurochenodeoxycholic acid 3-sulfate [extracellular]
   Genes: ABCC2 or ABCC3 or ABCG2 or ABCC4
   Evidence: PMID 19131563, 25210150 Closed in the default model.

274. Taurocholic acid 3-sulfate ABC bile acid transporter
   ATP [cytosol] + H2O [cytosol] + Taurocholic acid 3-sulfate [cytosol] → ADP [cytosol] + H+ [cytosol] + Pi [cytosol] + Taurocholic acid 3-sulfate [extracellular]
   Genes: ABCC2 or ABCC3 or ABCG2 or ABCC4
   Evidence: PMID 19131563, 25210150 Closed in the default model.

275. Lithocholic acid 3-sulfate ABC bile acid transporter
   ATP [cytosol] + H2O [cytosol] + Lithocholic acid 3-sulfate [cytosol] → ADP [cytosol] + H+ [cytosol] + Pi [cytosol] + Lithocholic acid 3-sulfate [extracellular]
   Genes: ABCC2 or ABCC3 or ABCG2 or ABCC4
   Evidence: PMID 19131563, 25210150 Closed in the default model.

276. Isocholic acid ABC bile acid transporter
   ATP [cytosol] + H2O [cytosol] + Isochenodeoxycholic acid; 3beta,7alpha,12alpha-Trihydroxy-5beta-cholanic acid [cytosol] → ADP [cytosol] + H+ [cytosol] + Pi [cytosol] + Isochenodeoxycholic acid; 3beta,7alpha,12alpha-Trihydroxy-5beta-cholanic acid [extracellular]
   Genes: ABCC2 or ABCB11 or ABCC3 or ABCC4
   Evidence: PMID 25210150, 26579438, 23506869 Closed in the default model.

277. Isocholic acid transport via sodium cotransport
   2 Na+ [extracellular] + Isochenodeoxycholic acid; 3beta,7alpha,12alpha-Trihydroxy-5beta-cholanic acid [extracellular] → 2 Na+ [cytosol] + Isochenodeoxycholic acid; 3beta,7alpha,12alpha-Trihydroxy-5beta-cholanic acid [cytosol]
   Genes: SLC10A1 or SLC10A2
   Evidence: PMID 25210150, 26579438

278. Isochenodeoxycholic acid ABC bile acid transporter
   ATP [cytosol] + H2O [cytosol] + Isochenodeoxycholic acid; 3beta,7alpha-Dihydroxy-5beta-cholanic acid [cytosol] → ADP [cytosol] + H+ [cytosol] + Pi [cytosol] + Isochenodeoxycholic acid; 3beta,7alpha-Dihydroxy-5beta-cholanic acid [extracellular]
   Genes: ABCC2 or ABCB11 or ABCC3 or ABCC4
   Evidence: PMID 25210150, 26579438, 23506869 Closed in the default model.

279. Isochenodeoxycholic acid transport via sodium cotransport
   2 Na+ [extracellular] + Isochenodeoxycholic acid; 3beta,7alpha-Dihydroxy-5beta-cholanic acid [extracellular] → 2 Na+ [cytosol] + Isochenodeoxycholic acid; 3beta,7alpha-Dihydroxy-5beta-cholanic acid [cytosol]
   Genes: SLC10A1 or SLC10A2
   Evidence: PMID 25210150, 26579438

280. hyocholic acid ABC bile acid transporter
   ATP [cytosol] + H2O [cytosol] + Hyocholic acid; gamma-Muricholate [cytosol] → ADP [cytosol] + H+ [cytosol] + Pi [cytosol] + Hyocholic acid; gamma-Muricholate [extracellular]
   Genes: ABCC2 or ABCB11 or ABCC3
   Evidence: PMID 25210150, 26579438 Closed in the default model.

281. hyocholic acid transport via sodium cotransport
   2 Na+ [extracellular] + Hyocholic acid; gamma-Muricholate [extracellular] → 2 Na+ [cytosol] + Hyocholic acid; gamma-Muricholate [cytosol]
   Genes: SLC10A1 or SLC10A2
   Evidence: PMID 25210150, 26579438

282. Bile salt transport (hyocholic acid)
   Hyocholic acid; gamma-Muricholate [cytosol] → Hyocholic acid; gamma-Muricholate [endoplasmic reticulum]
   Evidence: PMID 15975683 Closed in the default model.

283. Glycoursodeoxycholic acid 3-sulfate ABC bile acid transporter
   ATP [cytosol] + H2O [cytosol] + Glycoursodeoxycholic acid 3-sulfate [cytosol] → ADP [cytosol] + H+ [cytosol] + Pi [cytosol] + Glycoursodeoxycholic acid 3-sulfate [extracellular]
   Genes: ABCC2 or ABCC3 or ABCG2 or ABCC4
   Evidence: PMID 19131563, 25210150 Closed in the default model.

284. Glycodeoxycholic acid 3-sulfate ABC bile acid transporter
   ATP [cytosol] + H2O [cytosol] + Glycodeoxycholic acid 3-sulfate [cytosol] → ADP [cytosol] + H+ [cytosol] + Pi [cytosol] + Glycodeoxycholic acid 3-sulfate [extracellular]
   Genes: ABCC2 or ABCC3 or ABCG2 or ABCC4
   Evidence: PMID 19131563, 25210150 Closed in the default model.

285. Glycochenodeoxycholic acid 3-sulfate ABC bile acid transporter
   ATP [cytosol] + H2O [cytosol] + Glycochenodeoxycholic acid 3-sulfate [cytosol] → ADP [cytosol] + H+ [cytosol] + Pi [cytosol] + Glycochenodeoxycholic acid 3-sulfate [extracellular]
   Genes: ABCC2 or ABCC3 or ABCG2 or ABCC4
   Evidence: PMID 19131563, 25210150 Closed in the default model.

286. Glycocholic acid 3-sulfate ABC bile acid transporter
   ATP [cytosol] + H2O [cytosol] + Glycocholic acid 3-sulfate [cytosol] → ADP [cytosol] + H+ [cytosol] + Pi [cytosol] + Glycocholic acid 3-sulfate [extracellular]
   Genes: ABCC2 or ABCC3 or ABCG2 or ABCC4
   Evidence: PMID 19131563, 25210150 Closed in the default model.

287. Deoxycholic acid 3-sulfate ABC bile acid transporter
   ATP [cytosol] + H2O [cytosol] + Deoxycholic acid 3-sulfate [cytosol] → ADP [cytosol] + H+ [cytosol] + Pi [cytosol] + Deoxycholic acid 3-sulfate [extracellular]
   Genes: ABCC2 or ABCC3 or ABCG2 or ABCC4
   Evidence: PMID 19131563, 25210150 Closed in the default model.

288. Coprostanol ABC bile acid transporter
   ATP [cytosol] + H2O [cytosol] + Coprostanol [cytosol] → ADP [cytosol] + H+ [cytosol] + Pi [cytosol] + Coprostanol [extracellular]
   Genes: ABCC2 or ABCB11 or ABCC3 or ABCC4
   Evidence: PMID 25210150, 26579438, 23506869 Closed in the default model.

289. Coprostanol transport via sodium cotransport
   2 Na+ [extracellular] + Coprostanol [extracellular] → 2 Na+ [cytosol] + Coprostanol [cytosol]
   Genes: SLC10A1 or SLC10A2
   Evidence: PMID 25210150, 26579438

290. Transport of Bile Acid, Sulfochenodeoxycholate, Active Transport
   ATP [cytosol] + H2O [cytosol] + sulfochenodeoxycholate [cytosol] → ADP [cytosol] + H+ [cytosol] + Pi [cytosol] + sulfochenodeoxycholate [extracellular]
   Genes: ABCC2 or ABCC3 or ABCG2 or ABCC4
   Evidence: PMID 19498215 Closed in the default model.

291. MAR05439
   2 Na+ [extracellular] + sulfochenodeoxycholate [extracellular] → 2 Na+ [cytosol] + sulfochenodeoxycholate [cytosol]
   Genes: SLC10A1 or SLC10A2
   Evidence: PMID 11076396, 11819755, 17404808, 6384004

292. MAR06092
   glutathionyl-leukotriene C4 [cytosol] + HCO3- [cytosol] + sulfochenodeoxycholate [extracellular] → glutathionyl-leukotriene C4 [extracellular] + HCO3- [extracellular] + sulfochenodeoxycholate [cytosol]
   Genes: SLCO1A2 and SLCO1B3
   Evidence: PMID 11076394, 11076396, 14579113 Closed in the default model.

293. MAR06093
   HCO3- [cytosol] + S-glutathionyl-2-4-dinitrobenzene [cytosol] + sulfochenodeoxycholate [extracellular] → HCO3- [extracellular] + S-glutathionyl-2-4-dinitrobenzene [extracellular] + sulfochenodeoxycholate [cytosol]
   Genes: SLCO1A2 and SLCO1B3
   Evidence: PMID 11076394, 11076396, 14579113 Closed in the default model.

294. MAR06094
   HCO3- [cytosol] + S-glutathionyl-ethacrynic acid [cytosol] + sulfochenodeoxycholate [extracellular] → HCO3- [extracellular] + S-glutathionyl-ethacrynic acid [extracellular] + sulfochenodeoxycholate [cytosol]
   Genes: SLCO1A2 and SLCO1B3
   Evidence: PMID 11076394, 11076396, 14579113 Closed in the default model.

295. Cholic acid 3-sulfate ABC bile acid transporter
   ATP [cytosol] + H2O [cytosol] + Cholic acid 3-sulfate [cytosol] → ADP [cytosol] + H+ [cytosol] + Pi [cytosol] + Cholic acid 3-sulfate [extracellular]
   Genes: ABCC2 or ABCC3 or ABCG2 or ABCC4
   Evidence: PMID 19131563, 25210150 Closed in the default model.

296. 7-Dehydrocholic acid ABC bile acid transporter
   ATP [cytosol] + H2O [cytosol] + 7-Dehydrocholic acid; 7-Oxodeoxycholic acid; 7oxo-3alpha,12alpha-Dihydroxy-5beta-cholan-24-oic acid [cytosol] → ADP [cytosol] + H+ [cytosol] + Pi [cytosol] + 7-Dehydrocholic acid; 7-Oxodeoxycholic acid; 7oxo-3alpha,12alpha-Dihydroxy-5beta-cholan-24-oic acid [extracellular]
   Genes: ABCC2 or ABCB11 or ABCC3 or ABCC4
   Evidence: PMID 25210150, 26579438, 23506869 Closed in the default model.

297. 7-Dehydrocholic acid transport via sodium cotransport
   2 Na+ [extracellular] + 7-Dehydrocholic acid; 7-Oxodeoxycholic acid; 7oxo-3alpha,12alpha-Dihydroxy-5beta-cholan-24-oic acid [extracellular] → 2 Na+ [cytosol] + 7-Dehydrocholic acid; 7-Oxodeoxycholic acid; 7oxo-3alpha,12alpha-Dihydroxy-5beta-cholan-24-oic acid [cytosol]
   Genes: SLC10A1 or SLC10A2
   Evidence: PMID 25210150, 26579438

298. 7-Dehydrochenodeoxycholic acid ABC bile acid transporter
   ATP [cytosol] + H2O [cytosol] + 7-Dehydrochenodeoxycholic acid; 7oxo-3alpha-hydroxy-5beta-cholan-24-oic acid [cytosol] → ADP [cytosol] + H+ [cytosol] + Pi [cytosol] + 7-Dehydrochenodeoxycholic acid; 7oxo-3alpha-hydroxy-5beta-cholan-24-oic acid [extracellular]
   Genes: ABCC2 or ABCB11 or ABCC3 or ABCC4
   Evidence: PMID 25210150, 26579438, 23506869 Closed in the default model.

299. 7-Dehydrochenodeoxycholic acid transport via sodium cotransport
   2 Na+ [extracellular] + 7-Dehydrochenodeoxycholic acid; 7oxo-3alpha-hydroxy-5beta-cholan-24-oic acid [extracellular] → 2 Na+ [cytosol] + 7-Dehydrochenodeoxycholic acid; 7oxo-3alpha-hydroxy-5beta-cholan-24-oic acid [cytosol]
   Genes: SLC10A1 or SLC10A2
   Evidence: PMID 25210150, 26579438

300. 3-dehydro-lithocholic acid ABC bile acid transporter
   ATP [cytosol] + H2O [cytosol] + 3-dehydro-Lithocholate [cytosol] → ADP [cytosol] + H+ [cytosol] + Pi [cytosol] + 3-dehydro-Lithocholate [extracellular]
   Genes: ABCC2 or ABCB11 or ABCC3
   Evidence: PMID 25210150, 26579438 Closed in the default model.

301. 3-dehydro-lithocholic acid transport via sodium cotransport
   2 Na+ [extracellular] + 3-dehydro-Lithocholate [extracellular] → 2 Na+ [cytosol] + 3-dehydro-Lithocholate [cytosol]
   Genes: SLC10A1 or SLC10A2
   Evidence: PMID 25210150, 26579438

302. 3-dehydro-deoxycholic acid ABC bile acid transporter
   ATP [cytosol] + H2O [cytosol] + 3-dehydro-Deoxycholate [cytosol] → ADP [cytosol] + H+ [cytosol] + Pi [cytosol] + 3-dehydro-Deoxycholate [extracellular]
   Genes: ABCC2 or ABCB11 or ABCC3
   Evidence: PMID 25210150, 26579438 Closed in the default model.

303. 3-dehydro-deoxycholic acid transport via sodium cotransport
   2 Na+ [extracellular] + 3-dehydro-Deoxycholate [extracellular] → 2 Na+ [cytosol] + 3-dehydro-Deoxycholate [cytosol]
   Genes: SLC10A1 or SLC10A2
   Evidence: PMID 25210150, 26579438

304. 3-Dehydrocholic acid  ABC bile acid transporter
   ATP [cytosol] + H2O [cytosol] + 3-Dehydrocholic acid; 3oxo-7alpha,12alpha-Dihydroxy-5beta-cholan-24-oic acid [cytosol] → ADP [cytosol] + H+ [cytosol] + Pi [cytosol] + 3-Dehydrocholic acid; 3oxo-7alpha,12alpha-Dihydroxy-5beta-cholan-24-oic acid [extracellular]
   Genes: ABCC2 or ABCB11 or ABCC3 or ABCC4
   Evidence: PMID 25210150, 26579438, 23506869 Closed in the default model.

305. 3-Dehydrocholic acid  transport via sodium cotransport
   2 Na+ [extracellular] + 3-Dehydrocholic acid; 3oxo-7alpha,12alpha-Dihydroxy-5beta-cholan-24-oic acid [extracellular] → 2 Na+ [cytosol] + 3-Dehydrocholic acid; 3oxo-7alpha,12alpha-Dihydroxy-5beta-cholan-24-oic acid [cytosol]
   Genes: SLC10A1 or SLC10A2
   Evidence: PMID 25210150, 26579438

306. 3-Dehydrochenodeoxycholic acid ABC bile acid transporter
   ATP [cytosol] + H2O [cytosol] + 3-Dehydrochenodeoxychollyc acid; 7oxo-3alpha-hydroxy-5beta-cholan-24-oic acid [cytosol] → ADP [cytosol] + H+ [cytosol] + Pi [cytosol] + 3-Dehydrochenodeoxychollyc acid; 7oxo-3alpha-hydroxy-5beta-cholan-24-oic acid [extracellular]
   Genes: ABCC2 or ABCB11 or ABCC3 or ABCC4
   Evidence: PMID 25210150, 26579438, 23506869 Closed in the default model.

307. 3-Dehydrochenodeoxycholic acid transport via sodium cotransport
   2 Na+ [extracellular] + 3-Dehydrochenodeoxychollyc acid; 7oxo-3alpha-hydroxy-5beta-cholan-24-oic acid [extracellular] → 2 Na+ [cytosol] + 3-Dehydrochenodeoxychollyc acid; 7oxo-3alpha-hydroxy-5beta-cholan-24-oic acid [cytosol]
   Genes: SLC10A1 or SLC10A2
   Evidence: PMID 25210150, 26579438

Subsystem: Transport reactions